Differentially expressed in FDCP 8 homolog (gene DEF8, UniProt Q6ZN54, HMDBP10950, locus 16q24.3); also called DEF-8 (part 2 of 2)

Organism: Homo sapiens

Associated metabolites
DG(22:0/22:0/0:0); DG(22:0/22:1(13Z)/0:0); DG(22:0/22:2(13Z,16Z)/0:0); DG(22:0/22:4(7Z,10Z,13Z,16Z)/0:0); DG(22:0/22:5(4Z,7Z,10Z,13Z,16Z)/0:0); DG(22:0/22:5(7Z,10Z,13Z,16Z,19Z)/0:0); DG(22:0/22:6(4Z,7Z,10Z,13Z,16Z,19Z)/0:0); DG(22:0/24:0/0:0); DG(22:0/24:1(15Z)/0:0); DG(22:1(13Z)/14:0/0:0); DG(22:1(13Z)/14:1(9Z)/0:0); DG(22:1(13Z)/15:0/0:0); DG(22:1(13Z)/16:0/0:0); DG(22:1(13Z)/16:1(9Z)/0:0); DG(22:1(13Z)/18:0/0:0); DG(22:1(13Z)/18:1(11Z)/0:0); DG(22:1(13Z)/18:1(9Z)/0:0); DG(22:1(13Z)/18:2(9Z,12Z)/0:0); DG(22:1(13Z)/18:3(6Z,9Z,12Z)/0:0); DG(22:1(13Z)/18:3(9Z,12Z,15Z)/0:0); DG(22:1(13Z)/18:4(6Z,9Z,12Z,15Z)/0:0); DG(22:1(13Z)/20:0/0:0); DG(22:1(13Z)/20:1(11Z)/0:0); DG(22:1(13Z)/20:2(11Z,14Z)/0:0); DG(22:1(13Z)/20:3(5Z,8Z,11Z)/0:0); DG(22:1(13Z)/20:3(8Z,11Z,14Z)/0:0); DG(22:1(13Z)/20:4(5Z,8Z,11Z,14Z)/0:0); DG(22:1(13Z)/20:4(8Z,11Z,14Z,17Z)/0:0); DG(22:1(13Z)/20:5(5Z,8Z,11Z,14Z,17Z)/0:0); DG(22:1(13Z)/22:0/0:0); DG(22:1(13Z)/22:1(13Z)/0:0); DG(22:1(13Z)/22:2(13Z,16Z)/0:0); DG(22:1(13Z)/22:4(7Z,10Z,13Z,16Z)/0:0); DG(22:1(13Z)/22:5(4Z,7Z,10Z,13Z,16Z)/0:0); DG(22:1(13Z)/22:5(7Z,10Z,13Z,16Z,19Z)/0:0); DG(22:1(13Z)/22:6(4Z,7Z,10Z,13Z,16Z,19Z)/0:0); DG(22:1(13Z)/24:0/0:0); DG(22:1(13Z)/24:1(15Z)/0:0); DG(22:2(13Z,16Z)/14:0/0:0); DG(22:2(13Z,16Z)/14:1(9Z)/0:0); DG(22:2(13Z,16Z)/15:0/0:0); DG(22:2(13Z,16Z)/16:0/0:0); DG(22:2(13Z,16Z)/16:1(9Z)/0:0); DG(22:2(13Z,16Z)/18:0/0:0); DG(22:2(13Z,16Z)/18:1(11Z)/0:0); DG(22:2(13Z,16Z)/18:1(9Z)/0:0); DG(22:2(13Z,16Z)/18:2(9Z,12Z)/0:0); DG(22:2(13Z,16Z)/18:3(6Z,9Z,12Z)/0:0); DG(22:2(13Z,16Z)/18:3(9Z,12Z,15Z)/0:0); DG(22:2(13Z,16Z)/18:4(6Z,9Z,12Z,15Z)/0:0); DG(22:2(13Z,16Z)/20:0/0:0); DG(22:2(13Z,16Z)/20:1(11Z)/0:0); DG(22:2(13Z,16Z)/20:2(11Z,14Z)/0:0); DG(22:2(13Z,16Z)/20:3(5Z,8Z,11Z)/0:0); DG(22:2(13Z,16Z)/20:3(8Z,11Z,14Z)/0:0); DG(22:2(13Z,16Z)/20:4(5Z,8Z,11Z,14Z)/0:0); DG(22:2(13Z,16Z)/20:4(8Z,11Z,14Z,17Z)/0:0); DG(22:2(13Z,16Z)/20:5(5Z,8Z,11Z,14Z,17Z)/0:0); DG(22:2(13Z,16Z)/22:0/0:0); DG(22:2(13Z,16Z)/22:1(13Z)/0:0); DG(22:2(13Z,16Z)/22:2(13Z,16Z)/0:0); DG(22:2(13Z,16Z)/22:4(7Z,10Z,13Z,16Z)/0:0); DG(22:2(13Z,16Z)/22:5(4Z,7Z,10Z,13Z,16Z)/0:0); DG(22:2(13Z,16Z)/22:5(7Z,10Z,13Z,16Z,19Z)/0:0); DG(22:2(13Z,16Z)/22:6(4Z,7Z,10Z,13Z,16Z,19Z)/0:0); DG(22:2(13Z,16Z)/24:0/0:0); DG(22:2(13Z,16Z)/24:1(15Z)/0:0); DG(22:4(7Z,10Z,13Z,16Z)/14:0/0:0); DG(22:4(7Z,10Z,13Z,16Z)/14:1(9Z)/0:0); DG(22:4(7Z,10Z,13Z,16Z)/15:0/0:0); DG(22:4(7Z,10Z,13Z,16Z)/16:0/0:0); DG(22:4(7Z,10Z,13Z,16Z)/16:1(9Z)/0:0); DG(22:4(7Z,10Z,13Z,16Z)/18:0/0:0); DG(22:4(7Z,10Z,13Z,16Z)/18:1(11Z)/0:0); DG(22:4(7Z,10Z,13Z,16Z)/18:1(9Z)/0:0); DG(22:4(7Z,10Z,13Z,16Z)/18:2(9Z,12Z)/0:0); DG(22:4(7Z,10Z,13Z,16Z)/18:3(6Z,9Z,12Z)/0:0); DG(22:4(7Z,10Z,13Z,16Z)/18:3(9Z,12Z,15Z)/0:0); DG(22:4(7Z,10Z,13Z,16Z)/18:4(6Z,9Z,12Z,15Z)/0:0); DG(22:4(7Z,10Z,13Z,16Z)/20:0/0:0); DG(22:4(7Z,10Z,13Z,16Z)/20:1(11Z)/0:0); DG(22:4(7Z,10Z,13Z,16Z)/20:2(11Z,14Z)/0:0); DG(22:4(7Z,10Z,13Z,16Z)/20:3(5Z,8Z,11Z)/0:0); DG(22:4(7Z,10Z,13Z,16Z)/20:3(8Z,11Z,14Z)/0:0); DG(22:4(7Z,10Z,13Z,16Z)/20:4(5Z,8Z,11Z,14Z)/0:0); DG(22:4(7Z,10Z,13Z,16Z)/20:4(8Z,11Z,14Z,17Z)/0:0); DG(22:4(7Z,10Z,13Z,16Z)/20:5(5Z,8Z,11Z,14Z,17Z)/0:0); DG(22:4(7Z,10Z,13Z,16Z)/22:0/0:0); DG(22:4(7Z,10Z,13Z,16Z)/22:1(13Z)/0:0); DG(22:4(7Z,10Z,13Z,16Z)/22:2(13Z,16Z)/0:0); DG(22:4(7Z,10Z,13Z,16Z)/22:4(7Z,10Z,13Z,16Z)/0:0); DG(22:4(7Z,10Z,13Z,16Z)/22:5(4Z,7Z,10Z,13Z,16Z)/0:0); DG(22:4(7Z,10Z,13Z,16Z)/22:5(7Z,10Z,13Z,16Z,19Z)/0:0); DG(22:4(7Z,10Z,13Z,16Z)/22:6(4Z,7Z,10Z,13Z,16Z,19Z)/0:0); DG(22:4(7Z,10Z,13Z,16Z)/24:0/0:0); DG(22:4(7Z,10Z,13Z,16Z)/24:1(15Z)/0:0); DG(22:5(4Z,7Z,10Z,13Z,16Z)/14:0/0:0); DG(22:5(4Z,7Z,10Z,13Z,16Z)/14:1(9Z)/0:0); DG(22:5(4Z,7Z,10Z,13Z,16Z)/15:0/0:0); DG(22:5(4Z,7Z,10Z,13Z,16Z)/16:0/0:0); DG(22:5(4Z,7Z,10Z,13Z,16Z)/16:1(9Z)/0:0); DG(22:5(4Z,7Z,10Z,13Z,16Z)/18:0/0:0); DG(22:5(4Z,7Z,10Z,13Z,16Z)/18:1(11Z)/0:0); DG(22:5(4Z,7Z,10Z,13Z,16Z)/18:1(9Z)/0:0); DG(22:5(4Z,7Z,10Z,13Z,16Z)/18:2(9Z,12Z)/0:0); DG(22:5(4Z,7Z,10Z,13Z,16Z)/18:3(6Z,9Z,12Z)/0:0); DG(22:5(4Z,7Z,10Z,13Z,16Z)/18:3(9Z,12Z,15Z)/0:0); DG(22:5(4Z,7Z,10Z,13Z,16Z)/18:4(6Z,9Z,12Z,15Z)/0:0); DG(22:5(4Z,7Z,10Z,13Z,16Z)/20:0/0:0); DG(22:5(4Z,7Z,10Z,13Z,16Z)/20:1(11Z)/0:0); DG(22:5(4Z,7Z,10Z,13Z,16Z)/20:2(11Z,14Z)/0:0); DG(22:5(4Z,7Z,10Z,13Z,16Z)/20:3(5Z,8Z,11Z)/0:0); DG(22:5(4Z,7Z,10Z,13Z,16Z)/20:3(8Z,11Z,14Z)/0:0); DG(22:5(4Z,7Z,10Z,13Z,16Z)/20:4(5Z,8Z,11Z,14Z)/0:0); DG(22:5(4Z,7Z,10Z,13Z,16Z)/20:4(8Z,11Z,14Z,17Z)/0:0); DG(22:5(4Z,7Z,10Z,13Z,16Z)/20:5(5Z,8Z,11Z,14Z,17Z)/0:0); DG(22:5(4Z,7Z,10Z,13Z,16Z)/22:0/0:0); DG(22:5(4Z,7Z,10Z,13Z,16Z)/22:1(13Z)/0:0); DG(22:5(4Z,7Z,10Z,13Z,16Z)/22:2(13Z,16Z)/0:0); DG(22:5(4Z,7Z,10Z,13Z,16Z)/22:4(7Z,10Z,13Z,16Z)/0:0); DG(22:5(4Z,7Z,10Z,13Z,16Z)/22:5(4Z,7Z,10Z,13Z,16Z)/0:0); DG(22:5(4Z,7Z,10Z,13Z,16Z)/22:5(7Z,10Z,13Z,16Z,19Z)/0:0); DG(22:5(4Z,7Z,10Z,13Z,16Z)/22:6(4Z,7Z,10Z,13Z,16Z,19Z)/0:0); DG(22:5(4Z,7Z,10Z,13Z,16Z)/24:0/0:0); DG(22:5(4Z,7Z,10Z,13Z,16Z)/24:1(15Z)/0:0); DG(22:5(7Z,10Z,13Z,16Z,19Z)/14:0/0:0); DG(22:5(7Z,10Z,13Z,16Z,19Z)/14:1(9Z)/0:0); DG(22:5(7Z,10Z,13Z,16Z,19Z)/15:0/0:0); DG(22:5(7Z,10Z,13Z,16Z,19Z)/16:0/0:0); DG(22:5(7Z,10Z,13Z,16Z,19Z)/16:1(9Z)/0:0); DG(22:5(7Z,10Z,13Z,16Z,19Z)/18:0/0:0); DG(22:5(7Z,10Z,13Z,16Z,19Z)/18:1(11Z)/0:0); DG(22:5(7Z,10Z,13Z,16Z,19Z)/18:1(9Z)/0:0); DG(22:5(7Z,10Z,13Z,16Z,19Z)/18:2(9Z,12Z)/0:0); DG(22:5(7Z,10Z,13Z,16Z,19Z)/18:3(6Z,9Z,12Z)/0:0); DG(22:5(7Z,10Z,13Z,16Z,19Z)/18:3(9Z,12Z,15Z)/0:0); DG(22:5(7Z,10Z,13Z,16Z,19Z)/18:4(6Z,9Z,12Z,15Z)/0:0); DG(22:5(7Z,10Z,13Z,16Z,19Z)/20:0/0:0); DG(22:5(7Z,10Z,13Z,16Z,19Z)/20:1(11Z)/0:0); DG(22:5(7Z,10Z,13Z,16Z,19Z)/20:2(11Z,14Z)/0:0); DG(22:5(7Z,10Z,13Z,16Z,19Z)/20:3(5Z,8Z,11Z)/0:0); DG(22:5(7Z,10Z,13Z,16Z,19Z)/20:3(8Z,11Z,14Z)/0:0); DG(22:5(7Z,10Z,13Z,16Z,19Z)/20:4(5Z,8Z,11Z,14Z)/0:0); DG(22:5(7Z,10Z,13Z,16Z,19Z)/20:4(8Z,11Z,14Z,17Z)/0:0); DG(22:5(7Z,10Z,13Z,16Z,19Z)/20:5(5Z,8Z,11Z,14Z,17Z)/0:0); DG(22:5(7Z,10Z,13Z,16Z,19Z)/22:0/0:0); DG(22:5(7Z,10Z,13Z,16Z,19Z)/22:1(13Z)/0:0); DG(22:5(7Z,10Z,13Z,16Z,19Z)/22:2(13Z,16Z)/0:0); DG(22:5(7Z,10Z,13Z,16Z,19Z)/22:4(7Z,10Z,13Z,16Z)/0:0); DG(22:5(7Z,10Z,13Z,16Z,19Z)/22:5(4Z,7Z,10Z,13Z,16Z)/0:0); DG(22:5(7Z,10Z,13Z,16Z,19Z)/22:5(7Z,10Z,13Z,16Z,19Z)/0:0); DG(22:5(7Z,10Z,13Z,16Z,19Z)/22:6(4Z,7Z,10Z,13Z,16Z,19Z)/0:0); DG(22:5(7Z,10Z,13Z,16Z,19Z)/24:0/0:0); DG(22:5(7Z,10Z,13Z,16Z,19Z)/24:1(15Z)/0:0); DG(22:6(4Z,7Z,10Z,13Z,16Z,19Z)/14:0/0:0); DG(22:6(4Z,7Z,10Z,13Z,16Z,19Z)/14:1(9Z)/0:0); DG(22:6(4Z,7Z,10Z,13Z,16Z,19Z)/15:0/0:0); DG(22:6(4Z,7Z,10Z,13Z,16Z,19Z)/16:0/0:0); DG(22:6(4Z,7Z,10Z,13Z,16Z,19Z)/16:1(9Z)/0:0); DG(22:6(4Z,7Z,10Z,13Z,16Z,19Z)/18:0/0:0); DG(22:6(4Z,7Z,10Z,13Z,16Z,19Z)/18:1(11Z)/0:0); DG(22:6(4Z,7Z,10Z,13Z,16Z,19Z)/18:1(9Z)/0:0); DG(22:6(4Z,7Z,10Z,13Z,16Z,19Z)/18:2(9Z,12Z)/0:0); DG(22:6(4Z,7Z,10Z,13Z,16Z,19Z)/18:3(6Z,9Z,12Z)/0:0); DG(22:6(4Z,7Z,10Z,13Z,16Z,19Z)/18:3(9Z,12Z,15Z)/0:0); DG(22:6(4Z,7Z,10Z,13Z,16Z,19Z)/18:4(6Z,9Z,12Z,15Z)/0:0); DG(22:6(4Z,7Z,10Z,13Z,16Z,19Z)/20:0/0:0); DG(22:6(4Z,7Z,10Z,13Z,16Z,19Z)/20:1(11Z)/0:0); DG(22:6(4Z,7Z,10Z,13Z,16Z,19Z)/20:2(11Z,14Z)/0:0); DG(22:6(4Z,7Z,10Z,13Z,16Z,19Z)/20:3(5Z,8Z,11Z)/0:0); DG(22:6(4Z,7Z,10Z,13Z,16Z,19Z)/20:3(8Z,11Z,14Z)/0:0); DG(22:6(4Z,7Z,10Z,13Z,16Z,19Z)/20:4(5Z,8Z,11Z,14Z)/0:0); DG(22:6(4Z,7Z,10Z,13Z,16Z,19Z)/20:4(8Z,11Z,14Z,17Z)/0:0); DG(22:6(4Z,7Z,10Z,13Z,16Z,19Z)/20:5(5Z,8Z,11Z,14Z,17Z)/0:0); DG(22:6(4Z,7Z,10Z,13Z,16Z,19Z)/22:0/0:0); DG(22:6(4Z,7Z,10Z,13Z,16Z,19Z)/22:1(13Z)/0:0); DG(22:6(4Z,7Z,10Z,13Z,16Z,19Z)/22:2(13Z,16Z)/0:0); DG(22:6(4Z,7Z,10Z,13Z,16Z,19Z)/22:4(7Z,10Z,13Z,16Z)/0:0); DG(22:6(4Z,7Z,10Z,13Z,16Z,19Z)/22:5(4Z,7Z,10Z,13Z,16Z)/0:0); DG(22:6(4Z,7Z,10Z,13Z,16Z,19Z)/22:5(7Z,10Z,13Z,16Z,19Z)/0:0); DG(22:6(4Z,7Z,10Z,13Z,16Z,19Z)/22:6(4Z,7Z,10Z,13Z,16Z,19Z)/0:0); DG(22:6(4Z,7Z,10Z,13Z,16Z,19Z)/24:0/0:0); DG(22:6(4Z,7Z,10Z,13Z,16Z,19Z)/24:1(15Z)/0:0); DG(24:0/14:0/0:0); DG(24:0/14:1(9Z)/0:0); DG(24:0/15:0/0:0); DG(24:0/16:0/0:0); DG(24:0/16:1(9Z)/0:0); DG(24:0/18:0/0:0); DG(24:0/18:1(11Z)/0:0); DG(24:0/18:1(9Z)/0:0); DG(24:0/18:2(9Z,12Z)/0:0); DG(24:0/18:3(6Z,9Z,12Z)/0:0); DG(24:0/18:3(9Z,12Z,15Z)/0:0); DG(24:0/18:4(6Z,9Z,12Z,15Z)/0:0); DG(24:0/20:0/0:0); DG(24:0/20:1(11Z)/0:0); DG(24:0/20:2(11Z,14Z)/0:0); DG(24:0/20:3(5Z,8Z,11Z)/0:0); DG(24:0/20:3(8Z,11Z,14Z)/0:0); DG(24:0/20:4(5Z,8Z,11Z,14Z)/0:0); DG(24:0/20:4(8Z,11Z,14Z,17Z)/0:0); DG(24:0/20:5(5Z,8Z,11Z,14Z,17Z)/0:0); DG(24:0/22:0/0:0); DG(24:0/22:1(13Z)/0:0); DG(24:0/22:2(13Z,16Z)/0:0); DG(24:0/22:4(7Z,10Z,13Z,16Z)/0:0); DG(24:0/22:5(4Z,7Z,10Z,13Z,16Z)/0:0); DG(24:0/22:5(7Z,10Z,13Z,16Z,19Z)/0:0); DG(24:0/22:6(4Z,7Z,10Z,13Z,16Z,19Z)/0:0); DG(24:0/24:0/0:0); DG(24:0/24:1(15Z)/0:0); DG(24:1(15Z)/14:0/0:0); DG(24:1(15Z)/14:1(9Z)/0:0); DG(24:1(15Z)/15:0/0:0); DG(24:1(15Z)/16:0/0:0); DG(24:1(15Z)/16:1(9Z)/0:0); DG(24:1(15Z)/18:0/0:0); DG(24:1(15Z)/18:1(11Z)/0:0); DG(24:1(15Z)/18:1(9Z)/0:0); DG(24:1(15Z)/18:2(9Z,12Z)/0:0); DG(24:1(15Z)/18:3(6Z,9Z,12Z)/0:0); DG(24:1(15Z)/18:3(9Z,12Z,15Z)/0:0); DG(24:1(15Z)/18:4(6Z,9Z,12Z,15Z)/0:0); DG(24:1(15Z)/20:0/0:0); DG(24:1(15Z)/20:1(11Z)/0:0); DG(24:1(15Z)/20:2(11Z,14Z)/0:0); DG(24:1(15Z)/20:3(5Z,8Z,11Z)/0:0); DG(24:1(15Z)/20:3(8Z,11Z,14Z)/0:0); DG(24:1(15Z)/20:4(5Z,8Z,11Z,14Z)/0:0); DG(24:1(15Z)/20:4(8Z,11Z,14Z,17Z)/0:0); DG(24:1(15Z)/20:5(5Z,8Z,11Z,14Z,17Z)/0:0); DG(24:1(15Z)/22:0/0:0); DG(24:1(15Z)/22:1(13Z)/0:0); DG(24:1(15Z)/22:2(13Z,16Z)/0:0); DG(24:1(15Z)/22:4(7Z,10Z,13Z,16Z)/0:0); DG(24:1(15Z)/22:5(4Z,7Z,10Z,13Z,16Z)/0:0); DG(24:1(15Z)/22:5(7Z,10Z,13Z,16Z,19Z)/0:0); DG(24:1(15Z)/22:6(4Z,7Z,10Z,13Z,16Z,19Z)/0:0); DG(24:1(15Z)/24:0/0:0); DG(24:1(15Z)/24:1(15Z)/0:0); DG(O-16:0/18:0/0:0); DG(O-18:0/2:0/0:0); DG(14:0/0:0/14:0); DG(14:0/0:0/15:0); DG(14:0/0:0/16:0); DG(14:0/0:0/18:0); DG(14:0/0:0/20:0); DG(14:0/0:0/22:0); DG(14:0/0:0/24:0); DG(14:0/0:0/14:1n5); DG(14:0/0:0/16:1n7); DG(14:0/0:0/18:1n7); DG(14:0/0:0/18:1n9); DG(14:0/0:0/20:1n9); DG(14:0/0:0/20:3n9); DG(14:0/0:0/22:1n9); DG(14:0/0:0/24:1n9); DG(14:0/0:0/18:2n6); DG(14:0/0:0/18:3n6); DG(14:0/0:0/20:2n6); DG(14:0/0:0/20:3n6); DG(14:0/0:0/20:4n6); DG(14:0/0:0/22:2n6); DG(14:0/0:0/22:4n6); DG(14:0/0:0/22:5n6); DG(14:0/0:0/18:3n3); DG(14:0/0:0/18:4n3); DG(14:0/0:0/20:4n3); DG(14:0/0:0/20:5n3); DG(14:0/0:0/22:5n3); DG(14:0/0:0/22:6n3); DG(15:0/0:0/15:0); DG(15:0/0:0/16:0); DG(15:0/0:0/18:0); DG(15:0/0:0/20:0); DG(15:0/0:0/22:0); DG(15:0/0:0/24:0); DG(15:0/0:0/14:1n5); DG(15:0/0:0/16:1n7); DG(15:0/0:0/18:1n7); DG(15:0/0:0/18:1n9); DG(15:0/0:0/20:1n9); DG(15:0/0:0/20:3n9); DG(15:0/0:0/22:1n9); DG(15:0/0:0/24:1n9); DG(15:0/0:0/18:2n6); DG(15:0/0:0/18:3n6); DG(15:0/0:0/20:2n6); DG(15:0/0:0/20:3n6); DG(15:0/0:0/20:4n6); DG(15:0/0:0/22:2n6); DG(15:0/0:0/22:4n6); DG(15:0/0:0/22:5n6); DG(15:0/0:0/18:3n3); DG(15:0/0:0/18:4n3); DG(15:0/0:0/20:4n3); DG(15:0/0:0/20:5n3); DG(15:0/0:0/22:5n3); DG(15:0/0:0/22:6n3); DG(16:0/0:0/18:0); DG(16:0/0:0/20:0); DG(16:0/0:0/22:0); DG(16:0/0:0/24:0); DG(16:0/0:0/14:1n5); DG(16:0/0:0/16:1n7); DG(16:0/0:0/18:1n7); DG(16:0/0:0/18:1n9); DG(16:0/0:0/20:1n9); DG(16:0/0:0/20:3n9); DG(16:0/0:0/22:1n9); DG(16:0/0:0/24:1n9); DG(16:0/0:0/18:2n6); DG(16:0/0:0/18:3n6); DG(16:0/0:0/20:2n6); DG(16:0/0:0/20:3n6); DG(16:0/0:0/20:4n6); DG(16:0/0:0/22:2n6); DG(16:0/0:0/22:4n6); DG(16:0/0:0/22:5n6); DG(16:0/0:0/18:3n3); DG(16:0/0:0/18:4n3); DG(16:0/0:0/20:4n3); DG(16:0/0:0/20:5n3); DG(16:0/0:0/22:5n3); DG(16:0/0:0/22:6n3); DG(18:0/0:0/18:0); DG(18:0/0:0/20:0); DG(18:0/0:0/22:0); DG(18:0/0:0/24:0); DG(18:0/0:0/14:1n5); DG(18:0/0:0/16:1n7); DG(18:0/0:0/18:1n7); DG(18:0/0:0/18:1n9); DG(18:0/0:0/20:1n9); DG(18:0/0:0/20:3n9); DG(18:0/0:0/22:1n9); DG(18:0/0:0/24:1n9); DG(18:0/0:0/18:2n6); DG(18:0/0:0/18:3n6); DG(18:0/0:0/20:2n6); DG(18:0/0:0/20:3n6); DG(18:0/0:0/20:4n6); DG(18:0/0:0/22:2n6); DG(18:0/0:0/22:4n6); DG(18:0/0:0/22:5n6); DG(18:0/0:0/18:3n3); DG(18:0/0:0/18:4n3); DG(18:0/0:0/20:4n3); DG(18:0/0:0/20:5n3); DG(18:0/0:0/22:5n3); DG(18:0/0:0/22:6n3); DG(20:0/0:0/20:0); DG(20:0/0:0/22:0); DG(20:0/0:0/24:0); DG(20:0/0:0/14:1n5); DG(20:0/0:0/16:1n7); DG(20:0/0:0/18:1n7); DG(20:0/0:0/18:1n9); DG(20:0/0:0/20:1n9); DG(20:0/0:0/20:3n9); DG(20:0/0:0/22:1n9); DG(20:0/0:0/24:1n9); DG(20:0/0:0/18:2n6); DG(20:0/0:0/18:3n6); DG(20:0/0:0/20:2n6); DG(20:0/0:0/20:3n6); DG(20:0/0:0/20:4n6); DG(20:0/0:0/22:2n6); DG(20:0/0:0/22:4n6); DG(20:0/0:0/22:5n6); DG(20:0/0:0/18:3n3); DG(20:0/0:0/18:4n3); DG(20:0/0:0/20:4n3); DG(20:0/0:0/20:5n3); DG(20:0/0:0/22:5n3); DG(20:0/0:0/22:6n3); DG(22:0/0:0/22:0); DG(22:0/0:0/24:0); DG(22:0/0:0/14:1n5); DG(22:0/0:0/16:1n7); DG(22:0/0:0/18:1n7); DG(22:0/0:0/18:1n9); DG(22:0/0:0/20:1n9); DG(22:0/0:0/20:3n9); DG(22:0/0:0/22:1n9); DG(22:0/0:0/24:1n9); DG(22:0/0:0/18:2n6); DG(22:0/0:0/18:3n6); DG(22:0/0:0/20:2n6); DG(22:0/0:0/20:3n6); DG(22:0/0:0/20:4n6); DG(22:0/0:0/22:2n6); DG(22:0/0:0/22:4n6); DG(22:0/0:0/22:5n6); DG(22:0/0:0/18:3n3); DG(22:0/0:0/18:4n3); DG(22:0/0:0/20:4n3); DG(22:0/0:0/20:5n3); DG(22:0/0:0/22:5n3); DG(22:0/0:0/22:6n3); DG(24:0/0:0/24:0); DG(24:0/0:0/14:1n5); DG(24:0/0:0/16:1n7); DG(24:0/0:0/18:1n7); DG(24:0/0:0/18:1n9); DG(24:0/0:0/20:1n9); DG(24:0/0:0/20:3n9); DG(24:0/0:0/22:1n9); DG(24:0/0:0/24:1n9); DG(24:0/0:0/18:2n6); DG(24:0/0:0/18:3n6); DG(24:0/0:0/20:2n6); DG(24:0/0:0/20:3n6); DG(24:0/0:0/20:4n6); DG(24:0/0:0/22:2n6); DG(24:0/0:0/22:4n6); DG(24:0/0:0/22:5n6); DG(24:0/0:0/18:3n3); DG(24:0/0:0/18:4n3); DG(24:0/0:0/20:4n3); DG(24:0/0:0/20:5n3); DG(24:0/0:0/22:5n3); DG(24:0/0:0/22:6n3); DG(14:1n5/0:0/14:1n5); DG(14:1n5/0:0/16:1n7); DG(14:1n5/0:0/18:1n7); DG(14:1n5/0:0/18:1n9); DG(14:1n5/0:0/20:1n9); DG(14:1n5/0:0/20:3n9); DG(14:1n5/0:0/22:1n9); DG(14:1n5/0:0/24:1n9); DG(14:1n5/0:0/18:2n6); DG(14:1n5/0:0/18:3n6); DG(14:1n5/0:0/20:2n6); DG(14:1n5/0:0/20:3n6); DG(14:1n5/0:0/20:4n6); DG(14:1n5/0:0/22:2n6); DG(14:1n5/0:0/22:4n6); DG(14:1n5/0:0/22:5n6); DG(14:1n5/0:0/18:3n3); DG(14:1n5/0:0/18:4n3); DG(14:1n5/0:0/20:4n3); DG(14:1n5/0:0/20:5n3); DG(14:1n5/0:0/22:5n3); DG(14:1n5/0:0/22:6n3); DG(16:1n7/0:0/16:1n7); DG(16:1n7/0:0/18:1n7); DG(16:1n7/0:0/18:1n9); DG(16:1n7/0:0/20:1n9); DG(16:1n7/0:0/20:3n9); DG(16:1n7/0:0/22:1n9); DG(16:1n7/0:0/24:1n9); DG(16:1n7/0:0/18:2n6); DG(16:1n7/0:0/18:3n6); DG(16:1n7/0:0/20:2n6); DG(16:1n7/0:0/20:3n6); DG(16:1n7/0:0/20:4n6); DG(16:1n7/0:0/22:2n6); DG(16:1n7/0:0/22:4n6); DG(16:1n7/0:0/22:5n6); DG(16:1n7/0:0/18:3n3); DG(16:1n7/0:0/18:4n3); DG(16:1n7/0:0/20:4n3); DG(16:1n7/0:0/20:5n3); DG(16:1n7/0:0/22:5n3); DG(16:1n7/0:0/22:6n3); DG(18:1n7/0:0/18:1n7); DG(18:1n7/0:0/18:1n9); DG(18:1n7/0:0/20:1n9); DG(18:1n7/0:0/20:3n9); DG(18:1n7/0:0/22:1n9); DG(18:1n7/0:0/24:1n9); DG(18:1n7/0:0/18:2n6); DG(18:1n7/0:0/18:3n6); DG(18:1n7/0:0/20:2n6); DG(18:1n7/0:0/20:3n6); DG(18:1n7/0:0/20:4n6); DG(18:1n7/0:0/22:2n6); DG(18:1n7/0:0/22:4n6); DG(18:1n7/0:0/22:5n6); DG(18:1n7/0:0/18:3n3); DG(18:1n7/0:0/18:4n3); DG(18:1n7/0:0/20:4n3); DG(18:1n7/0:0/20:5n3); DG(18:1n7/0:0/22:5n3); DG(18:1n7/0:0/22:6n3); DG(18:1n9/0:0/18:1n9); DG(18:1n9/0:0/20:1n9); DG(18:1n9/0:0/20:3n9); DG(18:1n9/0:0/22:1n9); DG(18:1n9/0:0/24:1n9); DG(18:1n9/0:0/18:2n6); DG(18:1n9/0:0/18:3n6); DG(18:1n9/0:0/20:2n6); DG(18:1n9/0:0/20:3n6); DG(18:1n9/0:0/20:4n6); DG(18:1n9/0:0/22:2n6); DG(18:1n9/0:0/22:4n6); DG(18:1n9/0:0/22:5n6); DG(18:1n9/0:0/18:3n3); DG(18:1n9/0:0/18:4n3); DG(18:1n9/0:0/20:4n3); DG(18:1n9/0:0/20:5n3); DG(18:1n9/0:0/22:5n3); DG(18:1n9/0:0/22:6n3); DG(20:1n9/0:0/20:1n9); DG(20:1n9/0:0/20:3n9); DG(20:1n9/0:0/22:1n9); DG(20:1n9/0:0/24:1n9); DG(20:1n9/0:0/18:2n6); DG(20:1n9/0:0/18:3n6); DG(20:1n9/0:0/20:2n6); DG(20:1n9/0:0/20:3n6); DG(20:1n9/0:0/20:4n6); DG(20:1n9/0:0/22:2n6); DG(20:1n9/0:0/22:4n6); DG(20:1n9/0:0/22:5n6); DG(20:1n9/0:0/18:3n3); DG(20:1n9/0:0/18:4n3); DG(20:1n9/0:0/20:4n3); DG(20:1n9/0:0/20:5n3); DG(20:1n9/0:0/22:5n3); DG(20:1n9/0:0/22:6n3); DG(20:3n9/0:0/20:3n9); DG(20:3n9/0:0/22:1n9); DG(20:3n9/0:0/24:1n9); DG(20:3n9/0:0/18:2n6); DG(20:3n9/0:0/18:3n6); DG(20:3n9/0:0/20:2n6); DG(20:3n9/0:0/20:3n6); DG(20:3n9/0:0/20:4n6); DG(20:3n9/0:0/22:2n6); DG(20:3n9/0:0/22:4n6); DG(20:3n9/0:0/22:5n6); DG(20:3n9/0:0/18:3n3); DG(20:3n9/0:0/18:4n3); DG(20:3n9/0:0/20:4n3); DG(20:3n9/0:0/20:5n3); DG(20:3n9/0:0/22:5n3); DG(20:3n9/0:0/22:6n3); DG(22:1n9/0:0/22:1n9); DG(22:1n9/0:0/24:1n9); DG(22:1n9/0:0/18:2n6); DG(22:1n9/0:0/18:3n6); DG(22:1n9/0:0/20:2n6); DG(22:1n9/0:0/20:3n6); DG(22:1n9/0:0/20:4n6); DG(22:1n9/0:0/22:2n6); DG(22:1n9/0:0/22:4n6); DG(22:1n9/0:0/22:5n6); DG(22:1n9/0:0/18:3n3); DG(22:1n9/0:0/18:4n3); DG(22:1n9/0:0/20:4n3); DG(22:1n9/0:0/20:5n3); DG(22:1n9/0:0/22:5n3); DG(22:1n9/0:0/22:6n3); DG(24:1n9/0:0/24:1n9); DG(24:1n9/0:0/18:2n6); DG(24:1n9/0:0/18:3n6); DG(24:1n9/0:0/20:2n6); DG(24:1n9/0:0/20:3n6); DG(24:1n9/0:0/20:4n6); DG(24:1n9/0:0/22:2n6); DG(24:1n9/0:0/22:4n6); DG(24:1n9/0:0/22:5n6); DG(24:1n9/0:0/18:3n3); DG(24:1n9/0:0/18:4n3); DG(24:1n9/0:0/20:4n3); DG(24:1n9/0:0/20:5n3); DG(24:1n9/0:0/22:5n3); DG(24:1n9/0:0/22:6n3); DG(18:2n6/0:0/18:2n6); DG(18:2n6/0:0/18:3n6); DG(18:2n6/0:0/20:2n6); DG(18:2n6/0:0/20:3n6); DG(18:2n6/0:0/20:4n6); DG(18:2n6/0:0/22:2n6); DG(18:2n6/0:0/22:4n6); DG(18:2n6/0:0/22:5n6); DG(18:2n6/0:0/18:3n3); DG(18:2n6/0:0/18:4n3); DG(18:2n6/0:0/20:4n3); DG(18:2n6/0:0/20:5n3); DG(18:2n6/0:0/22:5n3); DG(18:2n6/0:0/22:6n3); DG(18:3n6/0:0/18:3n6); DG(18:3n6/0:0/20:2n6); DG(18:3n6/0:0/20:3n6); DG(18:3n6/0:0/20:4n6); DG(18:3n6/0:0/22:2n6); DG(18:3n6/0:0/22:4n6); DG(18:3n6/0:0/22:5n6); DG(18:3n6/0:0/18:3n3); DG(18:3n6/0:0/18:4n3); DG(18:3n6/0:0/20:4n3); DG(18:3n6/0:0/20:5n3); DG(18:3n6/0:0/22:5n3); DG(18:3n6/0:0/22:6n3); DG(20:2n6/0:0/20:2n6); DG(20:2n6/0:0/20:3n6); DG(20:2n6/0:0/20:4n6); DG(20:2n6/0:0/22:2n6); DG(20:2n6/0:0/22:4n6); DG(20:2n6/0:0/22:5n6); DG(20:2n6/0:0/18:3n3); DG(20:2n6/0:0/18:4n3); DG(20:2n6/0:0/20:4n3); DG(20:2n6/0:0/20:5n3); DG(20:2n6/0:0/22:5n3); DG(20:2n6/0:0/22:6n3); DG(20:3n6/0:0/20:3n6); DG(20:3n6/0:0/20:4n6); DG(20:3n6/0:0/22:2n6); DG(20:3n6/0:0/22:4n6); DG(20:3n6/0:0/22:5n6); DG(20:3n6/0:0/18:3n3); DG(20:3n6/0:0/18:4n3); DG(20:3n6/0:0/20:4n3); DG(20:3n6/0:0/20:5n3); DG(20:3n6/0:0/22:5n3); DG(20:3n6/0:0/22:6n3); DG(20:4n6/0:0/20:4n6); DG(20:4n6/0:0/22:2n6); DG(20:4n6/0:0/22:4n6); DG(20:4n6/0:0/22:5n6); DG(20:4n6/0:0/18:3n3); DG(20:4n6/0:0/18:4n3); DG(20:4n6/0:0/20:4n3); DG(20:4n6/0:0/20:5n3); DG(20:4n6/0:0/22:5n3); DG(20:4n6/0:0/22:6n3); DG(22:2n6/0:0/22:2n6); DG(22:2n6/0:0/22:4n6); DG(22:2n6/0:0/22:5n6); DG(22:2n6/0:0/18:3n3); DG(22:2n6/0:0/18:4n3); DG(22:2n6/0:0/20:4n3); DG(22:2n6/0:0/20:5n3); DG(22:2n6/0:0/22:5n3); DG(22:2n6/0:0/22:6n3); DG(22:4n6/0:0/22:4n6); DG(22:4n6/0:0/22:5n6); DG(22:4n6/0:0/18:3n3); DG(22:4n6/0:0/18:4n3); DG(22:4n6/0:0/20:4n3); DG(22:4n6/0:0/20:5n3); DG(22:4n6/0:0/22:5n3); DG(22:4n6/0:0/22:6n3); DG(22:5n6/0:0/22:5n6); DG(22:5n6/0:0/18:3n3); DG(22:5n6/0:0/18:4n3); DG(22:5n6/0:0/20:4n3); DG(22:5n6/0:0/20:5n3); DG(22:5n6/0:0/22:5n3); DG(22:5n6/0:0/22:6n3); DG(18:3n3/0:0/18:3n3); DG(18:3n3/0:0/18:4n3); DG(18:3n3/0:0/20:4n3); DG(18:3n3/0:0/20:5n3); DG(18:3n3/0:0/22:5n3); DG(18:3n3/0:0/22:6n3); DG(18:4n3/0:0/18:4n3); DG(18:4n3/0:0/20:4n3); DG(18:4n3/0:0/20:5n3); DG(18:4n3/0:0/22:5n3); DG(18:4n3/0:0/22:6n3); DG(20:4n3/0:0/20:4n3); DG(20:4n3/0:0/20:5n3); DG(20:4n3/0:0/22:5n3); DG(20:4n3/0:0/22:6n3); DG(20:5n3/0:0/20:5n3); DG(20:5n3/0:0/22:5n3); DG(20:5n3/0:0/22:6n3); DG(22:5n3/0:0/22:5n3); DG(22:5n3/0:0/22:6n3); DG(22:6n3/0:0/22:6n3)

Gene Ontology
Function: ion binding; cation binding; metal ion binding; binding; transition metal ion binding; zinc ion binding; protein binding
Process: intracellular signaling pathway; signaling; signaling pathway

References
PMID 14702039, PMID 15489334